allOutput (diCenzo-GC/S_meliloti_pSymA_swapping): Folate biosynthesis
Organism: an organism or community that the file does not name
13 reactions and 15 genes.
The model file names no subsystems; reactions are grouped by the subsystem or pathway that their identifiers have in BiGG, VMH, KEGG or MetaCyc, so a group may be only a fragment of its pathway.

1. GTP 7,8-8,9-dihydrolase (rxn00302_c0), EC 3.5.4.16
   H2O + GTP => Formamidopyrimidine nucleoside triphosphate  (cytosol)
   Genes: smc01005 or (smc01005)

2. Formamidopyrimidine nucleoside triphosphate 7,8-8,9-dihydrolase (rxn03419_c0), EC 3.5.4.16
   H2O + Formamidopyrimidine nucleoside triphosphate <=> H+ + Formate + 2,5-Diaminopyrimidine nucleoside triphosphate  (cytosol)
   Genes: smc01005 or (smc01005)

3. GTP 7,8-8,9-dihydrolase (rxn03421_c0), EC 3.5.4.16
   2,5-Diaminopyrimidine nucleoside triphosphate <=> 2,5-Diamino-6-(5'-triphosphoryl-3',4'-trihydroxy-2'-oxopentyl)- amino-4-oxopyrimidine  (cytosol)
   Genes: smc01005 or (smc01005)

4. 2-Amino-4-hydroxy-6-(erythro-1,2,3-trihydroxypropyl) (rxn03174_c0), EC 3.5.4.16
   2,5-Diamino-6-(5'-triphosphoryl-3',4'-trihydroxy-2'-oxopentyl)- amino-4-oxopyrimidine => H2O + 7,8-Dihydroneopterin 3'-triphosphate  (cytosol)
   Genes: smc01005 or (smc01005)

5. 2-Amino-4-hydroxy-6-(erythro-1,2,3-trihydroxypropyl) (rxn03167_c0), EC 3.1.3.1
   3 H2O + 7,8-Dihydroneopterin 3'-triphosphate => 3 H+ + 3 Phosphate + Dihydroneopterin  (cytosol)
   Genes: (smc01907 or smc03108) or ((smc01907 or smc03108) or (Annotation_Ak83.CDS.3314 or Annotation_Ak83.CDS.9886 or Annotation_Ak83.CDS.10567 or Annotation_Ak83.CDS.10587 or Annotation_Ak83.CDS.10566))

6. 2-Amino-4-hydroxy-6-(D-erythro-1,2,3-trihydroxypropyl)-7,8- (rxn02504_c0), EC 4.1.2.25
   Dihydroneopterin <=> Glycolaldehyde + 6-hydroxymethyl dihydropterin  (cytosol)
   Genes: smc00463 or (smc00463)

7. 2-Amino-4-hydroxy-6-hydroxymethyl-7,8-dihydropteridine:4- (rxn02200_c0), EC 2.5.1.15
   ABEE + 6-hydroxymethyl dihydropterin <=> H2O + Dihydropteroate  (cytosol)
   Genes: smc00462 or (smc00462)

8. 7,8-dihydropteroate:L-glutamate ligase (ADP-forming) (rxn01603_c0), EC 6.3.2.12, 6.3.2.17
   ATP + L-Glutamate + Dihydropteroate => H+ + Phosphate + ADP + Dihydrofolate  (cytosol)
   Genes: (smc02763 and smc02763) or ((smc02763 and smc02763))

9. ATP:2-amino-4-hydroxy-6-hydroxymethyl-7,8-dihydropteridine (rxn02503_c0), EC 2.7.6.3
   ATP + 6-hydroxymethyl dihydropterin <=> AMP + 2-Amino-4-hydroxy-6-hydroxymethyl-7-8-dihydropteridinediphosphate  (cytosol)
   Genes: smc00465 or (smc00465)

10. 2-Amino-4-hydroxy-6-hydroxymethyl-7,8-dihydropteridine- (rxn02201_c0), EC 2.5.1.15
   ABEE + 2-Amino-4-hydroxy-6-hydroxymethyl-7-8-dihydropteridinediphosphate => PPi + Dihydropteroate  (cytosol)
   Genes: smc00462 or (smc00462)

11. chorismate:L-glutamine aminotransferase (rxn01257_c0), EC 2.6.1.85
   L-Glutamine + Chorismate <=> L-Glutamate + ADC  (cytosol)
   Genes: (smc04013 or smc02725 or smc02725) or ((smc04013 or smc02725 or smc02725))

12. Tetrahydrofolate:L-glutamate gamma-ligase (ADP-forming) (rxn00689_c0), EC 6.3.2.17
   Tetrahydrofolate + ATP + L-Glutamate => H+ + Phosphate + ADP + THF-L-glutamate  (cytosol)
   Genes: (smc02763 and smc02763) or ((smc02763 and smc02763))

13. 4-amino-4-deoxychorismate pyruvate-lyase (rxn03841_c0), EC 4.1.3.38
   ADC => H+ + Pyruvate + ABEE  (cytosol)
   Genes: smc04014 or (smc04014)